A KEGG organism pathway
Organism: Malania oleifera (Eukaryotes > Plants > Eudicots > Ximeniaceae) (part 3 of 13)
The steps and any description are KEGG's general ones. This genome's genes are matched to them by orthology.

## Reaction sequence 15
4. 5-(5-Phospho-D-ribosylaminoformimino)-1-(5-phosphoribosyl)-imidazole-4-carboxamide <=> N-(5'-Phospho-D-1'-ribulosylformimino)-5-amino-1-(5''-phospho-D-ribosyl)-4-imidazolecarboxamide (R04640, EC 5.3.1.16). Catalysed by phosphoribosylformimino-5-aminoimidazole carboxamide ribotide isomerase: 131157622.
5. N-(5'-Phospho-D-1'-ribulosylformimino)-5-amino-1-(5''-phospho-D-ribosyl)-4-imidazolecarboxamide <=> D-erythro-1-(Imidazol-4-yl)glycerol 3-phosphate. N-(5'-Phospho-D-1'-ribulosylformimino)-5-amino-1-(5''-phospho-D-ribosyl)-4-imidazolecarboxamide + L-Glutamine <=> D-erythro-1-(Imidazol-4-yl)glycerol 3-phosphate + 1-(5'-Phosphoribosyl)-5-amino-4-imidazolecarboxamide + L-Glutamate (R04558, EC 4.3.2.10). Catalysed by imidazole glycerol-phosphate synthase: 131154050.
6. D-erythro-1-(Imidazol-4-yl)glycerol 3-phosphate <=> 3-(Imidazol-4-yl)-2-oxopropyl phosphate. D-erythro-1-(Imidazol-4-yl)glycerol 3-phosphate <=> 3-(Imidazol-4-yl)-2-oxopropyl phosphate + H2O (R03457, EC 4.2.1.19). Catalysed by imidazoleglycerol-phosphate dehydratase: 131150673.
7. 3-(Imidazol-4-yl)-2-oxopropyl phosphate <=> L-Histidinol phosphate. L-Histidinol phosphate + 2-Oxoglutarate <=> 3-(Imidazol-4-yl)-2-oxopropyl phosphate + L-Glutamate (R03243, EC 2.6.1.9). Catalysed by histidinol-phosphate aminotransferase: 131161505.
8. L-Histidinol phosphate <=> L-Histidinol. L-Histidinol phosphate + H2O <=> L-Histidinol + Orthophosphate (R03013, EC 3.1.3.15). Catalysed by inositol-phosphate phosphatase / L-galactose 1-phosphate phosphatase / histidinol-phosphatase: 131156480.
9. L-Histidinol <=> L-Histidinal. L-Histidinol + NAD+ <=> L-Histidinal + NADH + H+ (R03012, EC 1.1.1.23). Catalysed by histidinol dehydrogenase: 131153991, 131159398.
10. L-Histidinal <=> L-Histidine. L-Histidinal + H2O + NAD+ <=> L-Histidine + NADH + H+ (R01163, EC 1.1.1.23). Catalysed by histidinol dehydrogenase: 131153991, 131159398.

## Reaction sequence 16 (genes listed for only part of it)
1. 5-Phospho-alpha-D-ribose 1-diphosphate + L-Glutamine <=> 5-Phosphoribosylamine. 5-Phosphoribosylamine + Diphosphate + L-Glutamate <=> L-Glutamine + 5-Phospho-alpha-D-ribose 1-diphosphate + H2O (R01072, EC 2.4.2.14). Catalysed by amidophosphoribosyltransferase: 131156422.
2. 5-Phosphoribosylamine <=> 5'-Phosphoribosylglycinamide. ATP + 5-Phosphoribosylamine + Glycine <=> ADP + Orthophosphate + 5'-Phosphoribosylglycinamide (R04144, EC 6.3.4.13). Catalysed by phosphoribosylamine---glycine ligase: 131165831.
3. 5'-Phosphoribosylglycinamide <=> 5'-Phosphoribosyl-N-formylglycinamide. 10-Formyltetrahydrofolate + 5'-Phosphoribosylglycinamide <=> Tetrahydrofolate + 5'-Phosphoribosyl-N-formylglycinamide (R04325, EC 2.1.2.2). Catalysed by phosphoribosylglycinamide formyltransferase: 131146934.
4. 5'-Phosphoribosyl-N-formylglycinamide <=> 2-(Formamido)-N1-(5'-phosphoribosyl)acetamidine. ATP + 5'-Phosphoribosyl-N-formylglycinamide + L-Glutamine + H2O <=> ADP + Orthophosphate + 2-(Formamido)-N1-(5'-phosphoribosyl)acetamidine + L-Glutamate (R04463, EC 6.3.5.3). Catalysed by phosphoribosylformylglycinamidine synthase: 131146921.
5. 2-(Formamido)-N1-(5'-phosphoribosyl)acetamidine <=> Aminoimidazole ribotide. ATP + 2-(Formamido)-N1-(5'-phosphoribosyl)acetamidine <=> ADP + Orthophosphate + Aminoimidazole ribotide (R04208, EC 6.3.3.1). Catalysed by phosphoribosylformylglycinamidine cyclo-ligase: 131155197.
6. Aminoimidazole ribotide <=> 5-Carboxyamino-1-(5-phospho-D-ribosyl)imidazole. Reaction R07404. No gene is listed for this step.
7. 5-Carboxyamino-1-(5-phospho-D-ribosyl)imidazole <=> 1-(5-Phospho-D-ribosyl)-5-amino-4-imidazolecarboxylate. Reaction R07405. No gene is listed for this step.
* Alternative to steps 6-7: Aminoimidazole ribotide <=> 1-(5-Phospho-D-ribosyl)-5-amino-4-imidazolecarboxylate. 1-(5-Phospho-D-ribosyl)-5-amino-4-imidazolecarboxylate <=> Aminoimidazole ribotide + CO2 (R04209, EC 4.1.1.21). Catalysed by phosphoribosylaminoimidazole carboxylase: 131160176.
8. 1-(5-Phospho-D-ribosyl)-5-amino-4-imidazolecarboxylate <=> 1-(5'-Phosphoribosyl)-5-amino-4-(N-succinocarboxamide)-imidazole. ATP + 1-(5-Phospho-D-ribosyl)-5-amino-4-imidazolecarboxylate + L-Aspartate <=> ADP + Orthophosphate + 1-(5'-Phosphoribosyl)-5-amino-4-(N-succinocarboxamide)-imidazole (R04591, EC 6.3.2.6). Catalysed by phosphoribosylaminoimidazole-succinocarboxamide synthase: 131162351.
9. 1-(5'-Phosphoribosyl)-5-amino-4-(N-succinocarboxamide)-imidazole <=> 1-(5'-Phosphoribosyl)-5-amino-4-imidazolecarboxamide. 1-(5'-Phosphoribosyl)-5-amino-4-(N-succinocarboxamide)-imidazole <=> Fumarate + 1-(5'-Phosphoribosyl)-5-amino-4-imidazolecarboxamide (R04559, EC 4.3.2.2). Catalysed by adenylosuccinate lyase: 131167014.
10. 1-(5'-Phosphoribosyl)-5-amino-4-imidazolecarboxamide <=> 1-(5'-Phosphoribosyl)-5-formamido-4-imidazolecarboxamide. 10-Formyltetrahydrofolate + 1-(5'-Phosphoribosyl)-5-amino-4-imidazolecarboxamide <=> Tetrahydrofolate + 1-(5'-Phosphoribosyl)-5-formamido-4-imidazolecarboxamide (R04560, EC 2.1.2.3). Catalysed by phosphoribosylaminoimidazolecarboxamide formyltransferase / IMP cyclohydrolase: 131159793.
11. 1-(5'-Phosphoribosyl)-5-formamido-4-imidazolecarboxamide <=> IMP. IMP + H2O <=> 1-(5'-Phosphoribosyl)-5-formamido-4-imidazolecarboxamide (R01127, EC 3.5.4.10). Catalysed by phosphoribosylaminoimidazolecarboxamide formyltransferase / IMP cyclohydrolase: 131159793.

## Reaction sequence 17 (genes listed for only part of it)
1. L-Methionine <=> S-Adenosyl-L-methionine. Orthophosphate + Diphosphate + S-Adenosyl-L-methionine <=> ATP + L-Methionine + H2O (R00177, EC 2.5.1.6). Catalysed by S-adenosylmethionine synthetase: 131151677, 131154395, 131155558, 131168100.
2. S-Adenosyl-L-methionine <=> S-Adenosylmethioninamine. S-Adenosyl-L-methionine + H+ <=> S-Adenosylmethioninamine + CO2 (R00178, EC 4.1.1.50). Catalysed by S-adenosylmethionine decarboxylase: 131150180, 131153077, 131157040.
3. S-Adenosylmethioninamine <=> 5'-Methylthioadenosine. S-Adenosylmethioninamine + Putrescine <=> 5'-Methylthioadenosine + Spermidine (R01920, EC 2.5.1.16). Catalysed by spermidine synthase: 131144345, 131145415, 131146282.
4. 5'-Methylthioadenosine <=> 5-Methylthio-D-ribose. 5'-Methylthioadenosine + H2O <=> Adenine + 5-Methylthio-D-ribose (R01401, EC 3.2.2.16). Catalysed by 5'-methylthioadenosine nucleosidase: 131155364.
5. 5-Methylthio-D-ribose <=> S-Methyl-5-thio-D-ribose 1-phosphate. ATP + 5-Methylthio-D-ribose <=> ADP + S-Methyl-5-thio-D-ribose 1-phosphate (R04143, EC 2.7.1.100). Catalysed by 5-methylthioribose kinase: 131155477, 131155481, 131155878.
6. S-Methyl-5-thio-D-ribose 1-phosphate <=> S-Methyl-5-thio-D-ribulose 1-phosphate (R04420, EC 5.3.1.23). Catalysed by methylthioribose-1-phosphate isomerase: 131144609.
7. S-Methyl-5-thio-D-ribulose 1-phosphate <=> 2,3-Diketo-5-methylthiopentyl-1-phosphate. S-Methyl-5-thio-D-ribulose 1-phosphate <=> 2,3-Diketo-5-methylthiopentyl-1-phosphate + H2O (R07392, EC 4.2.1.109). Catalysed by methylthioribulose 1-phosphate dehydratase / enolase-phosphatase E1: 131149508, 131158079.
8. 2,3-Diketo-5-methylthiopentyl-1-phosphate <=> 2-Hydroxy-3-keto-5-methylthiopentenyl-1-phosphate. Reaction R07393. No gene is listed for this step.
9. 2-Hydroxy-3-keto-5-methylthiopentenyl-1-phosphate <=> 1,2-Dihydroxy-5-(methylthio)pent-1-en-3-one. Reaction R07394. No gene is listed for this step.
* Alternative to steps 8-9: 2,3-Diketo-5-methylthiopentyl-1-phosphate <=> 1,2-Dihydroxy-5-(methylthio)pent-1-en-3-one. 2,3-Diketo-5-methylthiopentyl-1-phosphate + H2O <=> 1,2-Dihydroxy-5-(methylthio)pent-1-en-3-one + Orthophosphate (R07395, EC 3.1.3.77). Catalysed by methylthioribulose 1-phosphate dehydratase / enolase-phosphatase E1: 131149508, 131158079.
10. 1,2-Dihydroxy-5-(methylthio)pent-1-en-3-one <=> 4-Methylthio-2-oxobutanoic acid. 1,2-Dihydroxy-5-(methylthio)pent-1-en-3-one + Oxygen <=> 4-Methylthio-2-oxobutanoic acid + Formate (R07364, EC 1.13.11.54). Catalysed by 1,2-dihydroxy-3-keto-5-methylthiopentene dioxygenase: 131150292, 131152130.
11. 4-Methylthio-2-oxobutanoic acid => L-Methionine. 4-Methylthio-2-oxobutanoic acid + L-Glutamate <=> L-Methionine + 2-Oxoglutarate (R07396, EC 2.6.1.5). Catalysed by tyrosine aminotransferase: 131147650, 131149740. Alternatively: L-Glutamine + 4-Methylthio-2-oxobutanoic acid <=> 2-Oxoglutaramate + L-Methionine (R12507, EC 2.6.1.117). Catalysed by L-glutamine---4-(methylsulfanyl)-2-oxobutanoate aminotransferase: 131161388.

## Reaction sequence 18
1. L-Glutamate <=> L-Glutamyl-tRNA(Glu). tRNA(Glu) + L-Glutamate + ATP <=> L-Glutamyl-tRNA(Glu) + Diphosphate + AMP (R05578, EC 6.1.1.17). Catalysed by glutamyl-tRNA synthetase: 131153540, 131155550.
2. L-Glutamyl-tRNA(Glu) <=> (S)-4-Amino-5-oxopentanoate. L-Glutamyl-tRNA(Glu) + NADPH + H+ <=> (S)-4-Amino-5-oxopentanoate + tRNA(Glu) + NADP+ (R04109, EC 1.2.1.70). Catalysed by glutamyl-tRNA reductase: 131161897, 131163734.
3. (S)-4-Amino-5-oxopentanoate <=> 5-Aminolevulinate. 5-Aminolevulinate <=> (S)-4-Amino-5-oxopentanoate (R02272, EC 5.4.3.8). Catalysed by glutamate-1-semialdehyde 2,1-aminomutase: 131160717.
4. 5-Aminolevulinate <=> Porphobilinogen. 2 5-Aminolevulinate <=> Porphobilinogen + 2 H2O (R00036, EC 4.2.1.24). Catalysed by porphobilinogen synthase: 131161956.
5. Porphobilinogen <=> Hydroxymethylbilane. 4 Porphobilinogen + H2O <=> Hydroxymethylbilane + 4 Ammonia (R00084, EC 2.5.1.61). Catalysed by hydroxymethylbilane synthase: 131153088.
6. Hydroxymethylbilane <=> Uroporphyrinogen III. Hydroxymethylbilane <=> Uroporphyrinogen III + H2O (R03165, EC 4.2.1.75). Catalysed by uroporphyrinogen-III synthase: 131161701.
7. Uroporphyrinogen III <=> Coproporphyrinogen III. Uroporphyrinogen III <=> Coproporphyrinogen III + 4 CO2 (R03197, EC 4.1.1.37). Catalysed by uroporphyrinogen decarboxylase: 131146428, 131155964, 131165525.
8. Coproporphyrinogen III <=> Protoporphyrinogen IX. Coproporphyrinogen III + Oxygen <=> Protoporphyrinogen IX + 2 CO2 + 2 H2O (R03220, EC 1.3.3.3). Catalysed by coproporphyrinogen III oxidase: 131148509.
9. Protoporphyrinogen IX <=> Protoporphyrin. Protoporphyrinogen IX + 3 Oxygen <=> Protoporphyrin + 3 Hydrogen peroxide (R03222, EC 1.3.3.4). Catalysed by protoporphyrinogen/coproporphyrinogen III oxidase: 131155640, 131167385.
10. Protoporphyrin <=> Heme. Protoporphyrin + Fe2+ <=> Heme + 2 H+ (R00310, EC 4.98.1.1). Catalysed by protoporphyrin/coproporphyrin ferrochelatase: 131151038, 131159996.

## Reaction sequence 19 (genes listed for only part of it)
1. Chorismate <=> Isochorismate (R01717, EC 5.4.4.2). Catalysed by menaquinone-specific isochorismate synthase: 131146463; isochorismate synthase / 2-succinyl-5-enolpyruvyl-6-hydroxy-3-cyclohexene-1-carboxylate synthase / 2-succinyl-6-hydroxy-2,4-cyclohexadiene-1-carboxylate synthase / o-succinylbenzoate synthase: 131154364.
2. Isochorismate <=> 2-Succinyl-5-enolpyruvyl-6-hydroxy-3-cyclohexene-1-carboxylate. Isochorismate + 2-Oxoglutarate <=> 2-Succinyl-5-enolpyruvyl-6-hydroxy-3-cyclohexene-1-carboxylate + CO2 (R08165, EC 2.2.1.9). Catalysed by isochorismate synthase / 2-succinyl-5-enolpyruvyl-6-hydroxy-3-cyclohexene-1-carboxylate synthase / 2-succinyl-6-hydroxy-2,4-cyclohexadiene-1-carboxylate synthase / o-succinylbenzoate synthase: 131154364.
3. 2-Succinyl-5-enolpyruvyl-6-hydroxy-3-cyclohexene-1-carboxylate <=> (1R,6R)-6-Hydroxy-2-succinylcyclohexa-2,4-diene-1-carboxylate. 2-Succinyl-5-enolpyruvyl-6-hydroxy-3-cyclohexene-1-carboxylate <=> (1R,6R)-6-Hydroxy-2-succinylcyclohexa-2,4-diene-1-carboxylate + Pyruvate (R08166, EC 4.2.99.20). Catalysed by isochorismate synthase / 2-succinyl-5-enolpyruvyl-6-hydroxy-3-cyclohexene-1-carboxylate synthase / 2-succinyl-6-hydroxy-2,4-cyclohexadiene-1-carboxylate synthase / o-succinylbenzoate synthase: 131154364.
4. (1R,6R)-6-Hydroxy-2-succinylcyclohexa-2,4-diene-1-carboxylate <=> 2-Succinylbenzoate. 2-Succinylbenzoate + H2O <=> (1R,6R)-6-Hydroxy-2-succinylcyclohexa-2,4-diene-1-carboxylate (R04031, EC 4.2.1.113). Catalysed by isochorismate synthase / 2-succinyl-5-enolpyruvyl-6-hydroxy-3-cyclohexene-1-carboxylate synthase / 2-succinyl-6-hydroxy-2,4-cyclohexadiene-1-carboxylate synthase / o-succinylbenzoate synthase: 131154364.
5. 2-Succinylbenzoate <=> 2-Succinylbenzoyl-CoA. ATP + 2-Succinylbenzoate + CoA <=> AMP + Diphosphate + 2-Succinylbenzoyl-CoA (R04030, EC 6.2.1.26). Catalysed by o-succinylbenzoate---CoA ligase: 131160531.
6. 2-Succinylbenzoyl-CoA <=> 1,4-Dihydroxy-2-naphthoyl-CoA. 2-Succinylbenzoyl-CoA <=> 1,4-Dihydroxy-2-naphthoyl-CoA + H2O (R07263, EC 4.1.3.36). Catalysed by naphthoate synthase: 131144330.
7. 1,4-Dihydroxy-2-naphthoyl-CoA <=> 1,4-Dihydroxy-2-naphthoate. 1,4-Dihydroxy-2-naphthoyl-CoA + H2O <=> 1,4-Dihydroxy-2-naphthoate + CoA (R07262, EC 3.1.2.28). Catalysed by 1,4-dihydroxy-2-naphthoyl-CoA hydrolase: 131152866.
8. 1,4-Dihydroxy-2-naphthoate <=> 2-Carboxy-1,4-naphthoquinone. Reaction R12254. No gene is listed for this step.
9. 2-Carboxy-1,4-naphthoquinone + Phytyl diphosphate <=> 2-Phytyl-1,4-naphthoquinone. Phytyl diphosphate + 2-Carboxy-1,4-naphthoquinone <=> 2-Phytyl-1,4-naphthoquinone + Diphosphate + CO2 (R12255, EC 2.5.1.130). Catalysed by 2-carboxy-1,4-naphthoquinone phytyltransferase: 131164566.
10. 2-Phytyl-1,4-naphthoquinone <=> Demethylphylloquinol. 2-Phytyl-1,4-naphthoquinone + NADPH + H+ <=> Demethylphylloquinol + NADP+ (R11061, EC 1.6.5.12). Catalysed by demethylphylloquinone reductase: 131160634.
11. Demethylphylloquinol <=> Phylloquinol. Demethylphylloquinol + S-Adenosyl-L-methionine <=> Phylloquinol + S-Adenosyl-L-homocysteine (R04994, EC 2.1.1.329). Catalysed by demethylphylloquinol methyltransferase: 131145064.

## Reaction sequence 20
1. GTP <=> 2,5-Diamino-6-(5-phospho-D-ribosylamino)pyrimidin-4(3H)-one. GTP + 4 H2O <=> Formate + 2,5-Diamino-6-(5-phospho-D-ribosylamino)pyrimidin-4(3H)-one + 2 Orthophosphate (R00425, EC 3.5.4.25). Catalysed by 3,4-dihydroxy 2-butanone 4-phosphate synthase / GTP cyclohydrolase II: 131149643, 131159568, 131163906.
2. 2,5-Diamino-6-(5-phospho-D-ribosylamino)pyrimidin-4(3H)-one <=> 5-Amino-6-(5'-phosphoribosylamino)uracil. 2,5-Diamino-6-(5-phospho-D-ribosylamino)pyrimidin-4(3H)-one + H2O <=> 5-Amino-6-(5'-phosphoribosylamino)uracil + Ammonia (R03459, EC 3.5.4.26). Catalysed by diaminohydroxyphosphoribosylaminopyrimidine deaminase / 5-amino-6-(5-phosphoribosylamino)uracil reductase: 131154492, 131166424.
3. 5-Amino-6-(5'-phosphoribosylamino)uracil <=> 5-Amino-6-(5'-phospho-D-ribitylamino)uracil. 5-Amino-6-(5'-phospho-D-ribitylamino)uracil + NADP+ <=> 5-Amino-6-(5'-phosphoribosylamino)uracil + NADPH + H+ (R03458, EC 1.1.1.193). Catalysed by diaminohydroxyphosphoribosylaminopyrimidine deaminase / 5-amino-6-(5-phosphoribosylamino)uracil reductase: 131154492, 131166424.
4. 5-Amino-6-(5'-phospho-D-ribitylamino)uracil <=> 5-Amino-6-(1-D-ribitylamino)uracil. 5-Amino-6-(5'-phospho-D-ribitylamino)uracil + H2O <=> 5-Amino-6-(1-D-ribitylamino)uracil + Orthophosphate (R07280, EC 3.1.3.104). Catalysed by FMN hydrolase / 5-amino-6-(5-phospho-D-ribitylamino)uracil phosphatase: 131154315; 5-amino-6-(5-phospho-D-ribitylamino)uracil phosphatase: 131164831.
5. New starting compound: D-Ribulose 5-phosphate <=> L-3,4-Dihydroxybutan-2-one 4-phosphate. D-Ribulose 5-phosphate <=> L-3,4-Dihydroxybutan-2-one 4-phosphate + Formate (R07281, EC 4.1.99.12). Catalysed by 3,4-dihydroxy 2-butanone 4-phosphate synthase / GTP cyclohydrolase II: 131149643, 131159568, 131163906.
6. 5-Amino-6-(1-D-ribitylamino)uracil + L-3,4-Dihydroxybutan-2-one 4-phosphate <=> 6,7-Dimethyl-8-(D-ribityl)lumazine. 5-Amino-6-(1-D-ribitylamino)uracil + L-3,4-Dihydroxybutan-2-one 4-phosphate <=> 6,7-Dimethyl-8-(D-ribityl)lumazine + 2 H2O + Orthophosphate (R04457, EC 2.5.1.78). Catalysed by 6,7-dimethyl-8-ribityllumazine synthase: 131150390.
7. 6,7-Dimethyl-8-(D-ribityl)lumazine <=> Riboflavin. 2 6,7-Dimethyl-8-(D-ribityl)lumazine <=> Riboflavin + 5-Amino-6-(1-D-ribitylamino)uracil (R00066, EC 2.5.1.9). Catalysed by riboflavin synthase: 131148696.
8. Riboflavin <=> FMN. ATP + Riboflavin <=> ADP + FMN (R00549, EC 2.7.1.26). Catalysed by riboflavin kinase / FMN hydrolase: 131149677, 131161323.
9. FMN <=> FAD. ATP + FMN <=> Diphosphate + FAD (R00161, EC 2.7.7.2). Catalysed by FAD synthetase: 131154254.

## Reaction sequence 21
1. L-Leucine <=> 4-Methyl-2-oxopentanoate. L-Leucine + 2-Oxoglutarate <=> 4-Methyl-2-oxopentanoate + L-Glutamate (R01090, EC 2.6.1.42). Catalysed by branched-chain amino acid aminotransferase: 131146290, 131161839.
2. 4-Methyl-2-oxopentanoate + Enzyme N6-(lipoyl)lysine => [Dihydrolipoyllysine-residue (2-methylpropanoyl)transferase] S-(3-methylbutanoyl)dihydrolipoyllysine. 4-Methyl-2-oxopentanoate + Thiamin diphosphate <=> 3-Methyl-1-hydroxybutyl-ThPP + CO2 (R07601, EC 1.2.4.4). Catalysed by 2-oxoisovalerate dehydrogenase E1 component subunit alpha: 131161568, 131164956; 2-oxoisovalerate dehydrogenase E1 component subunit beta: 131147807. Then: 3-Methyl-1-hydroxybutyl-ThPP + Enzyme N6-(lipoyl)lysine <=> [Dihydrolipoyllysine-residue (2-methylpropanoyl)transferase] S-(3-methylbutanoyl)dihydrolipoyllysine + Thiamin diphosphate (R07602, EC 1.2.4.4). Catalysed by 2-oxoisovalerate dehydrogenase E1 component subunit alpha: 131161568, 131164956; 2-oxoisovalerate dehydrogenase E1 component subunit beta: 131147807.
3. [Dihydrolipoyllysine-residue (2-methylpropanoyl)transferase] S-(3-methylbutanoyl)dihydrolipoyllysine <=> 3-Methylbutanoyl-CoA + Enzyme N6-(dihydrolipoyl)lysine. 3-Methylbutanoyl-CoA + Enzyme N6-(dihydrolipoyl)lysine <=> CoA + [Dihydrolipoyllysine-residue (2-methylpropanoyl)transferase] S-(3-methylbutanoyl)dihydrolipoyllysine (R04097, EC 2.3.1.168). Catalysed by 2-oxoisovalerate dehydrogenase E2 component (dihydrolipoyl transacylase): 131152091.
4. Enzyme N6-(dihydrolipoyl)lysine <=> Enzyme N6-(lipoyl)lysine. Enzyme N6-(dihydrolipoyl)lysine + NAD+ <=> Enzyme N6-(lipoyl)lysine + NADH + H+ (R07618, EC 1.8.1.4). Catalysed by dihydrolipoyl dehydrogenase: 131151366, 131151702.
5. From the product of step 3: 3-Methylbutanoyl-CoA <=> 3-Methylcrotonyl-CoA. 3-Methylbutanoyl-CoA + FAD <=> 3-Methylcrotonyl-CoA + FADH2 (R04095, EC 1.3.8.4). Catalysed by isovaleryl-CoA dehydrogenase: 131147914.
6. 3-Methylcrotonyl-CoA <=> 3-Methylglutaconyl-CoA. ATP + 3-Methylcrotonyl-CoA + HCO3- <=> ADP + Orthophosphate + 3-Methylglutaconyl-CoA (R04138, EC 6.4.1.4). Catalysed by 3-methylcrotonyl-CoA carboxylase alpha subunit: 131155625; 3-methylcrotonyl-CoA carboxylase beta subunit: 131156539.
7. 3-Methylglutaconyl-CoA <=> (S)-3-Hydroxy-3-methylglutaryl-CoA. (S)-3-Hydroxy-3-methylglutaryl-CoA <=> 3-Methylglutaconyl-CoA + H2O (R02085, EC 4.2.1.18). Catalysed by methylglutaconyl-CoA hydratase: 131163738.
8. (S)-3-Hydroxy-3-methylglutaryl-CoA <=> Acetoacetate. (S)-3-Hydroxy-3-methylglutaryl-CoA <=> Acetyl-CoA + Acetoacetate (R01360, EC 4.1.3.4). Catalysed by hydroxymethylglutaryl-CoA lyase: 131148885, 131168179.

## Reaction sequence 22
1. 1-Phosphatidyl-D-myo-inositol <=> (GlcNAc)1 (Ino-P)1. UDP-N-acetyl-D-glucosamine + 1-Phosphatidyl-D-myo-inositol <=> UDP + G00143 (R05916, EC 2.4.1.198). Catalysed by phosphatidylinositol N-acetylglucosaminyltransferase subunit A: 131148881; phosphatidylinositol N-acetylglucosaminyltransferase subunit H: 131164652; phosphatidylinositol N-acetylglucosaminyltransferase subunit C: 131146637, 131164695; phosphatidylinositol N-acetylglucosaminyltransferase subunit Q: 131167786; phosphatidylinositol N-acetylglucosaminyltransferase subunit P: 131166102; dolichol phosphate-mannose biosynthesis regulatory protein: 131164884; phosphatidylinositol N-acetylglucosaminyltransferase subunit Y: 131149423.
2. (GlcNAc)1 (Ino-P)1 <=> (GlcN)1 (Ino-P)1. G00143 + H2O <=> G00144 + Acetate (R05917, EC 3.5.1.89). Catalysed by N-acetylglucosaminylphosphatidylinositol deacetylase: 131148705.
3. (GlcN)1 (Ino-P)1 <=> (GlcN)1 (Ino(acyl)-P)1. G00144 + Palmitoyl-CoA <=> G00145 + CoA (R05918, EC 2.3.-.-). Catalysed by glucosaminylphosphatidylinositol acyltransferase: 131164115.
4. (GlcN)1 (Ino(acyl)-P)1 <=> (GlcN)1 (Ino(acyl)-P)1 (Man)1. Dolichyl phosphate D-mannose + G00145 <=> Dolichyl phosphate + G00146 (R05919, EC 2.4.1.-). Catalysed by GPI mannosyltransferase 1 subunit M: 131154257; GPI mannosyltransferase 1 subunit X: 131163365.
5. (GlcN)1 (Ino(acyl)-P)1 (Man)1 <=> (GlcN)1 (Ino(acyl)-P)1 (Man)2. G00146 + Dolichyl phosphate D-mannose <=> G13128 + Dolichyl phosphate (R12350, EC 2.4.1.-). Catalysed by GPI mannosyltransferase 2: 131149729.
6. (GlcN)1 (Ino(acyl)-P)1 (Man)2 <=> (GlcN)1 (Ino(acyl)-P)1 (Man)2 (EtN)1 (P)1. G13128 + Phosphatidylethanolamine <=> G00148 + 1,2-Diacyl-sn-glycerol (R12351, EC 2.7.-.-). Catalysed by GPI ethanolamine phosphate transferase 1: 131168524.
7. (GlcN)1 (Ino(acyl)-P)1 (Man)2 (EtN)1 (P)1 <=> (GlcN)1 (Ino(acyl)-P)1 (Man)3 (EtN)1 (P)1. Dolichyl phosphate D-mannose + G00148 <=> Dolichyl phosphate + G00149 (R05922, EC 2.4.1.-). Catalysed by GPI mannosyltransferase 3: 131154127.
8. (GlcN)1 (Ino(acyl)-P)1 (Man)3 (EtN)1 (P)1 <=> (GlcN)1 (Ino(acyl)-P)1 (Man)3 (EtN)2 (P)2. Phosphatidylethanolamine + G00149 <=> 1,2-Diacyl-sn-glycerol + G13044 (R08107, EC 2.7.-.-). Catalysed by GPI ethanolamine phosphate transferase 2/3 subunit F: 131157042; GPI ethanolamine phosphate transferase 3 subunit O: 131165370.
9. (GlcN)1 (Ino(acyl)-P)1 (Man)3 (EtN)2 (P)2 <=> (GlcN)1 (Ino(acyl)-P)1 (Man)3 (EtN)3 (P)3. Phosphatidylethanolamine + G13044 <=> 1,2-Diacyl-sn-glycerol + G13152 (R12702, EC 2.7.-.-). Catalysed by GPI ethanolamine phosphate transferase 2/3 subunit F: 131157042; ethanolamine phosphate transferase 2 subunit G: 131157955.

## Reaction sequence 23
1. D-Glyceraldehyde 3-phosphate + Pyruvate <=> 1-Deoxy-D-xylulose 5-phosphate. Pyruvate + D-Glyceraldehyde 3-phosphate <=> 1-Deoxy-D-xylulose 5-phosphate + CO2 (R05636, EC 2.2.1.7). Catalysed by 1-deoxy-D-xylulose-5-phosphate synthase: 131150418, 131152360, 131153650.
2. 1-Deoxy-D-xylulose 5-phosphate <=> 2-C-Methyl-D-erythritol 4-phosphate. 2-C-Methyl-D-erythritol 4-phosphate + NADP+ <=> 1-Deoxy-D-xylulose 5-phosphate + NADPH + H+ (R05688, EC 1.1.1.267). Catalysed by 1-deoxy-D-xylulose-5-phosphate reductoisomerase: 131146243.
3. 2-C-Methyl-D-erythritol 4-phosphate <=> 4-(Cytidine 5'-diphospho)-2-C-methyl-D-erythritol. 2-C-Methyl-D-erythritol 4-phosphate + CTP <=> 4-(Cytidine 5'-diphospho)-2-C-methyl-D-erythritol + Diphosphate (R05633, EC 2.7.7.60). Catalysed by 2-C-methyl-D-erythritol 4-phosphate cytidylyltransferase: 131164574.
4. 4-(Cytidine 5'-diphospho)-2-C-methyl-D-erythritol <=> 2-Phospho-4-(cytidine 5'-diphospho)-2-C-methyl-D-erythritol. 4-(Cytidine 5'-diphospho)-2-C-methyl-D-erythritol + ATP <=> 2-Phospho-4-(cytidine 5'-diphospho)-2-C-methyl-D-erythritol + ADP (R05634, EC 2.7.1.148). Catalysed by 4-diphosphocytidyl-2-C-methyl-D-erythritol kinase: 131148559.
5. 2-Phospho-4-(cytidine 5'-diphospho)-2-C-methyl-D-erythritol <=> 2-C-Methyl-D-erythritol 2,4-cyclodiphosphate. 2-Phospho-4-(cytidine 5'-diphospho)-2-C-methyl-D-erythritol <=> 2-C-Methyl-D-erythritol 2,4-cyclodiphosphate + CMP (R05637, EC 4.6.1.12). Catalysed by 2-C-methyl-D-erythritol 2,4-cyclodiphosphate synthase: 131157357.
6. 2-C-Methyl-D-erythritol 2,4-cyclodiphosphate <=> 1-Hydroxy-2-methyl-2-butenyl 4-diphosphate. 2-C-Methyl-D-erythritol 2,4-cyclodiphosphate + 2 Reduced ferredoxin <=> 1-Hydroxy-2-methyl-2-butenyl 4-diphosphate + H2O + 2 Oxidized ferredoxin (R08689, EC 1.17.7.1). Catalysed by (E)-4-hydroxy-3-methylbut-2-enyl-diphosphate synthase: 131148990. Alternatively: 1-Hydroxy-2-methyl-2-butenyl 4-diphosphate + H2O + Oxidized flavodoxin <=> 2-C-Methyl-D-erythritol 2,4-cyclodiphosphate + Reduced flavodoxin (R10859, EC 1.17.7.3). Catalysed by (E)-4-hydroxy-3-methylbut-2-enyl-diphosphate synthase: 131148990.
7. 1-Hydroxy-2-methyl-2-butenyl 4-diphosphate <=> Isopentenyl diphosphate. 1-Hydroxy-2-methyl-2-butenyl 4-diphosphate + 2 Reduced ferredoxin + 2 H+ <=> Isopentenyl diphosphate + 2 Oxidized ferredoxin + H2O (R05884, EC 1.17.7.4). Catalysed by 4-hydroxy-3-methylbut-2-en-1-yl diphosphate reductase: 131155251.
8. Isopentenyl diphosphate <=> Dimethylallyl diphosphate (R01123, EC 5.3.3.2). Catalysed by isopentenyl-diphosphate Delta-isomerase: 131154498.

## Reaction sequence 24
1. L-Aspartate <=> 4-Phospho-L-aspartate. ATP + L-Aspartate <=> ADP + 4-Phospho-L-aspartate (R00480, EC 2.7.2.4). Catalysed by aspartate kinase: 131167730; bifunctional aspartokinase / homoserine dehydrogenase 1: 131161999.
2. 4-Phospho-L-aspartate <=> L-Aspartate 4-semialdehyde. L-Aspartate 4-semialdehyde + Orthophosphate + NADP+ <=> 4-Phospho-L-aspartate + NADPH + H+ (R02291, EC 1.2.1.11). Catalysed by aspartate-semialdehyde dehydrogenase: 131153121.
3. L-Aspartate 4-semialdehyde <=> (2S,4S)-4-Hydroxy-2,3,4,5-tetrahydrodipicolinate. L-Aspartate 4-semialdehyde + Pyruvate <=> (2S,4S)-4-Hydroxy-2,3,4,5-tetrahydrodipicolinate + H2O (R10147, EC 4.3.3.7). Catalysed by 4-hydroxy-tetrahydrodipicolinate synthase: 131144251, 131164016.
4. (2S,4S)-4-Hydroxy-2,3,4,5-tetrahydrodipicolinate <=> 2,3,4,5-Tetrahydrodipicolinate. 2,3,4,5-Tetrahydrodipicolinate + NAD+ + H2O <=> (2S,4S)-4-Hydroxy-2,3,4,5-tetrahydrodipicolinate + NADH + H+ (R04198, EC 1.17.1.8). Catalysed by 4-hydroxy-tetrahydrodipicolinate reductase: 131146298. Alternatively: 2,3,4,5-Tetrahydrodipicolinate + NADP+ + H2O <=> (2S,4S)-4-Hydroxy-2,3,4,5-tetrahydrodipicolinate + NADPH + H+ (R04199, EC 1.17.1.8). Catalysed by 4-hydroxy-tetrahydrodipicolinate reductase: 131146298.
5. 2,3,4,5-Tetrahydrodipicolinate <=> LL-2,6-Diaminoheptanedioate. LL-2,6-Diaminoheptanedioate + 2-Oxoglutarate <=> 2,3,4,5-Tetrahydrodipicolinate + L-Glutamate + H2O (R07613, EC 2.6.1.83). Catalysed by LL-diaminopimelate aminotransferase: 131148730, 131162630, 131163989.
6. LL-2,6-Diaminoheptanedioate <=> meso-2,6-Diaminoheptanedioate (R02735, EC 5.1.1.7). Catalysed by diaminopimelate epimerase: 131159635.
7. meso-2,6-Diaminoheptanedioate <=> L-Lysine. meso-2,6-Diaminoheptanedioate <=> L-Lysine + CO2 (R00451, EC 4.1.1.20). Catalysed by diaminopimelate decarboxylase: 131155303, 131156493.

## Reaction sequence 25
1. ADP <=> dADP. dADP + Thioredoxin disulfide + H2O <=> Thioredoxin + ADP (R02017, EC 1.17.4.1). Catalysed by ribonucleoside-diphosphate reductase subunit M1: 131160456; ribonucleoside-diphosphate reductase subunit M2: 131150234, 131154900, 131155309, 131168333.
2. dADP <=> dATP. ATP + dADP <=> ADP + dATP (R01137, EC 2.7.4.6). Catalysed by nucleoside-diphosphate kinase: 131157025, 131159495, 131160117.
3. New starting compound: GDP <=> dGDP. dGDP + Thioredoxin disulfide + H2O <=> GDP + Thioredoxin (R02019, EC 1.17.4.1). Catalysed by ribonucleoside-diphosphate reductase subunit M1: 131160456; ribonucleoside-diphosphate reductase subunit M2: 131150234, 131154900, 131155309, 131168333.
4. dGDP <=> dGTP. ATP + dGDP <=> ADP + dGTP (R01857, EC 2.7.4.6). Catalysed by nucleoside-diphosphate kinase: 131157025, 131159495, 131160117.
5. New starting compound: CDP <=> dCDP. dCDP + Thioredoxin disulfide + H2O <=> Thioredoxin + CDP (R02024, EC 1.17.4.1). Catalysed by ribonucleoside-diphosphate reductase subunit M1: 131160456; ribonucleoside-diphosphate reductase subunit M2: 131150234, 131154900, 131155309, 131168333.
6. dCDP <=> dCTP. ATP + dCDP <=> ADP + dCTP (R02326, EC 2.7.4.6). Catalysed by nucleoside-diphosphate kinase: 131157025, 131159495, 131160117.
7. New starting compound: UDP <=> dUDP. dUDP + Thioredoxin disulfide + H2O <=> Thioredoxin + UDP (R02018, EC 1.17.4.1). Catalysed by ribonucleoside-diphosphate reductase subunit M1: 131160456; ribonucleoside-diphosphate reductase subunit M2: 131150234, 131154900, 131155309, 131168333.
8. dUDP <=> dUTP. ATP + dUDP <=> ADP + dUTP (R02331, EC 2.7.4.6). Catalysed by nucleoside-diphosphate kinase: 131157025, 131159495, 131160117.

## Reaction sequence 26
1. Oxaloacetate + Acetyl-CoA <=> Citrate. Citrate + CoA <=> Acetyl-CoA + H2O + Oxaloacetate (R00351, EC 2.3.3.1). Catalysed by citrate synthase: 131148889, 131159442.

Name of this pathway: Metabolic pathways - Malania oleifera
KEGG pathway mof01100
